Path2Models BMID000000140877: Ethylbenzene degradation
Organism: Legionella pneumophila subsp. pneumophila (strain Philadelphia 1 / ATCC 33152 / DSM 7513)
1 reaction and 1 gene.
The model assigns no subsystems; reactions are grouped by the KEGG pathway of their KEGG reaction, so a group may be only a fragment of its pathway. Arrows are two-way because the pipeline did not curate directions.

1. R05506 (MNXR59866_i), EC 2.3.1.-, 2.3.1.16
   CoA + 3-oxo-3-phenylpropionyl-CoA ⇌ acetyl-CoA(4-) + benzoyl-CoA  (intracellular)
   Genes: lpg1353
   KEGG R05506